# Biosynthesis of cofactors - Xanthomonas oryzae pv. oryzicola CFBP7342 (part 1 of 2)
KEGG pathway xoz01240
Organism: Xanthomonas oryzae pv. oryzicola CFBP7342 (Prokaryotes > Bacteria > other Gammaproteobacteria > Xanthomonas)
Projected from a reference pathway through KEGG orthologs, so not all of it need apply to this organism.
Only part of this genome's gene assignments is listed here.
Class: Pathway map

Riboflavin biosynthesis, plants and bacteria, GTP => riboflavin/FMN/FAD (module M00125, complete in this genome)
1. GTP => 2,5-Diamino-6-(5-phospho-D-ribosylamino)pyrimidin-4(3H)-one. GTP + 4 H2O <=> Formate + 2,5-Diamino-6-(5-phospho-D-ribosylamino)pyrimidin-4(3H)-one + 2 Orthophosphate (R00425, EC 3.5.4.25). Catalysed by GTP cyclohydrolase II: BE73_02490; 3,4-dihydroxy 2-butanone 4-phosphate synthase / GTP cyclohydrolase II: BE73_20315.
2. 2,5-Diamino-6-(5-phospho-D-ribosylamino)pyrimidin-4(3H)-one => 5-Amino-6-(5'-phosphoribosylamino)uracil. 2,5-Diamino-6-(5-phospho-D-ribosylamino)pyrimidin-4(3H)-one + H2O <=> 5-Amino-6-(5'-phosphoribosylamino)uracil + Ammonia (R03459, EC 3.5.4.26). Catalysed by diaminohydroxyphosphoribosylaminopyrimidine deaminase / 5-amino-6-(5-phosphoribosylamino)uracil reductase: BE73_20335.
3. 5-Amino-6-(5'-phosphoribosylamino)uracil => 5-Amino-6-(5'-phospho-D-ribitylamino)uracil. 5-Amino-6-(5'-phospho-D-ribitylamino)uracil + NADP+ <=> 5-Amino-6-(5'-phosphoribosylamino)uracil + NADPH + H+ (R03458, EC 1.1.1.193). Catalysed by diaminohydroxyphosphoribosylaminopyrimidine deaminase / 5-amino-6-(5-phosphoribosylamino)uracil reductase: BE73_20335.
4. 5-Amino-6-(5'-phospho-D-ribitylamino)uracil => 5-Amino-6-(1-D-ribitylamino)uracil. 5-Amino-6-(5'-phospho-D-ribitylamino)uracil + H2O <=> 5-Amino-6-(1-D-ribitylamino)uracil + Orthophosphate (R07280, EC 3.1.3.104). Catalysed by FMN hydrolase / 5-amino-6-(5-phospho-D-ribitylamino)uracil phosphatase: BE73_02055.
5. New starting compound: D-Ribulose 5-phosphate => L-3,4-Dihydroxybutan-2-one 4-phosphate. D-Ribulose 5-phosphate <=> L-3,4-Dihydroxybutan-2-one 4-phosphate + Formate (R07281, EC 4.1.99.12). Catalysed by 3,4-dihydroxy 2-butanone 4-phosphate synthase / GTP cyclohydrolase II: BE73_20315.
6. 5-Amino-6-(1-D-ribitylamino)uracil + L-3,4-Dihydroxybutan-2-one 4-phosphate => 6,7-Dimethyl-8-(D-ribityl)lumazine. 5-Amino-6-(1-D-ribitylamino)uracil + L-3,4-Dihydroxybutan-2-one 4-phosphate <=> 6,7-Dimethyl-8-(D-ribityl)lumazine + 2 H2O + Orthophosphate (R04457, EC 2.5.1.78). Catalysed by 6,7-dimethyl-8-ribityllumazine synthase: BE73_20310.
7. 6,7-Dimethyl-8-(D-ribityl)lumazine => Riboflavin. 2 6,7-Dimethyl-8-(D-ribityl)lumazine <=> Riboflavin + 5-Amino-6-(1-D-ribitylamino)uracil (R00066, EC 2.5.1.9). Catalysed by riboflavin synthase: BE73_20320.
8. Riboflavin => FMN. ATP + Riboflavin <=> ADP + FMN (R00549, EC 2.7.1.26). Catalysed by riboflavin kinase / FMN adenylyltransferase: BE73_05225.
9. FMN => FAD. ATP + FMN <=> Diphosphate + FAD (R00161, EC 2.7.7.2). Catalysed by riboflavin kinase / FMN adenylyltransferase: BE73_05225.

Heme biosynthesis, plants and bacteria, glutamate => heme (module M00121, complete in this genome)
1. L-Glutamate => L-Glutamyl-tRNA(Glu). tRNA(Glu) + L-Glutamate + ATP <=> L-Glutamyl-tRNA(Glu) + Diphosphate + AMP (R05578, EC 6.1.1.17). Catalysed by glutamyl-tRNA synthetase: BE73_15350.
2. L-Glutamyl-tRNA(Glu) => (S)-4-Amino-5-oxopentanoate. L-Glutamyl-tRNA(Glu) + NADPH + H+ <=> (S)-4-Amino-5-oxopentanoate + tRNA(Glu) + NADP+ (R04109, EC 1.2.1.70). Catalysed by glutamyl-tRNA reductase: BE73_19410.
3. (S)-4-Amino-5-oxopentanoate => 5-Aminolevulinate. 5-Aminolevulinate <=> (S)-4-Amino-5-oxopentanoate (R02272, EC 5.4.3.8). Catalysed by glutamate-1-semialdehyde 2,1-aminomutase: BE73_18450.
4. 5-Aminolevulinate => Porphobilinogen. 2 5-Aminolevulinate <=> Porphobilinogen + 2 H2O (R00036, EC 4.2.1.24). Catalysed by porphobilinogen synthase: BE73_01730.
5. Porphobilinogen => Hydroxymethylbilane. 4 Porphobilinogen + H2O <=> Hydroxymethylbilane + 4 Ammonia (R00084, EC 2.5.1.61). Catalysed by hydroxymethylbilane synthase: BE73_21050.
6. Hydroxymethylbilane => Uroporphyrinogen III. Hydroxymethylbilane <=> Uroporphyrinogen III + H2O (R03165, EC 4.2.1.75). Catalysed by uroporphyrinogen-III synthase: BE73_22860.
7. Uroporphyrinogen III => Coproporphyrinogen III. Uroporphyrinogen III <=> Coproporphyrinogen III + 4 CO2 (R03197, EC 4.1.1.37). Catalysed by uroporphyrinogen decarboxylase: hemE (BE73_16440).
8. Coproporphyrinogen III => Protoporphyrinogen IX. Coproporphyrinogen III + Oxygen <=> Protoporphyrinogen IX + 2 CO2 + 2 H2O (R03220, EC 1.3.3.3). Catalysed by coproporphyrinogen III oxidase: BE73_22355.
9. Protoporphyrinogen IX => Protoporphyrin. Reaction R03222 or R09489 or R12605.
10. Protoporphyrin => Heme. Protoporphyrin + Fe2+ <=> Heme + 2 H+ (R00310, EC 4.98.1.1). Catalysed by protoporphyrin/coproporphyrin ferrochelatase: BE73_01085.

Siroheme biosynthesis, glutamyl-tRNA => siroheme (module M00846, complete in this genome)
1. L-Glutamyl-tRNA(Glu) => (S)-4-Amino-5-oxopentanoate. Reaction R04109 (BE73_19410), as in step 2 of module M00121.
2. (S)-4-Amino-5-oxopentanoate => 5-Aminolevulinate. Reaction R02272 (BE73_18450), as in step 3 of module M00121.
3. 5-Aminolevulinate => Porphobilinogen. Reaction R00036 (BE73_01730), as in step 4 of module M00121.
4. Porphobilinogen => Hydroxymethylbilane. Reaction R00084 (BE73_21050), as in step 5 of module M00121.
5. Hydroxymethylbilane => Uroporphyrinogen III. Reaction R03165 (BE73_22860), as in step 6 of module M00121.
6. Uroporphyrinogen III => Precorrin 2. 2 S-Adenosyl-L-methionine + Uroporphyrinogen III <=> 2 S-Adenosyl-L-homocysteine + Precorrin 2 (R03194, EC 2.1.1.107). Catalysed by uroporphyrin-III C-methyltransferase / precorrin-2 dehydrogenase / sirohydrochlorin ferrochelatase: BE73_18020; uroporphyrin-III C-methyltransferase: BE73_22865.
7. Precorrin 2 => Sirohydrochlorin. Precorrin 2 + NAD+ <=> Sirohydrochlorin + NADH + H+ (R03947, EC 1.3.1.76). Catalysed by uroporphyrin-III C-methyltransferase / precorrin-2 dehydrogenase / sirohydrochlorin ferrochelatase: BE73_18020; precorrin-2 dehydrogenase: BE73_11745.
8. Sirohydrochlorin => Siroheme. Siroheme + 2 H+ <=> Fe2+ + Sirohydrochlorin (R02864, EC 4.99.1.4). Catalysed by uroporphyrin-III C-methyltransferase / precorrin-2 dehydrogenase / sirohydrochlorin ferrochelatase: BE73_18020.

Tetrahydrofolate biosynthesis, GTP => THF (module M00126, complete in this genome)
1. GTP => Formamidopyrimidine nucleoside triphosphate. GTP + H2O <=> Formamidopyrimidine nucleoside triphosphate (R00428, EC 3.5.4.16). Catalysed by GTP cyclohydrolase IA: BE73_23390; GTP cyclohydrolase IB: BE73_10285.
2. Formamidopyrimidine nucleoside triphosphate => 2,5-Diaminopyrimidine nucleoside triphosphate. Formamidopyrimidine nucleoside triphosphate + H2O <=> 2,5-Diaminopyrimidine nucleoside triphosphate + Formate (R05046, EC 3.5.4.16). Catalysed by GTP cyclohydrolase IA: BE73_23390; GTP cyclohydrolase IB: BE73_10285.
3. 2,5-Diaminopyrimidine nucleoside triphosphate <=> 2,5-Diamino-6-(5'-triphosphoryl-3',4'-trihydroxy-2'-oxopentyl)-amino-4-oxopyrimidine (R05048, EC 3.5.4.16). Catalysed by GTP cyclohydrolase IA: BE73_23390; GTP cyclohydrolase IB: BE73_10285.
4. 2,5-Diamino-6-(5'-triphosphoryl-3',4'-trihydroxy-2'-oxopentyl)-amino-4-oxopyrimidine => 7,8-Dihydroneopterin 3'-triphosphate. 7,8-Dihydroneopterin 3'-triphosphate + H2O <=> 2,5-Diamino-6-(5'-triphosphoryl-3',4'-trihydroxy-2'-oxopentyl)-amino-4-oxopyrimidine (R04639, EC 3.5.4.16). Catalysed by GTP cyclohydrolase IA: BE73_23390; GTP cyclohydrolase IB: BE73_10285.
5. 7,8-Dihydroneopterin 3'-triphosphate => Dihydroneopterin phosphate. Reaction R04638.
6. Dihydroneopterin phosphate => 7,8-Dihydroneopterin. Reaction R04621.
* Alternative to steps 5-6: 7,8-Dihydroneopterin 3'-triphosphate => 7,8-Dihydroneopterin. 7,8-Dihydroneopterin 3'-triphosphate + 3 H2O <=> 7,8-Dihydroneopterin + 3 Orthophosphate (R04620, EC 3.1.3.1). Catalysed by alkaline phosphatase: BE73_14910; alkaline phosphatase D: BE73_22510, BE73_22515.
7. 7,8-Dihydroneopterin => 6-(Hydroxymethyl)-7,8-dihydropterin. 7,8-Dihydroneopterin <=> Glycolaldehyde + 6-(Hydroxymethyl)-7,8-dihydropterin (R03504, EC 4.1.2.25). Catalysed by 7,8-dihydroneopterin aldolase/epimerase/oxygenase: BE73_21625.
8. 6-(Hydroxymethyl)-7,8-dihydropterin => 6-Hydroxymethyl-7,8-dihydropterin diphosphate. ATP + 6-(Hydroxymethyl)-7,8-dihydropterin <=> AMP + 6-Hydroxymethyl-7,8-dihydropterin diphosphate (R03503, EC 2.7.6.3). Catalysed by 2-amino-4-hydroxy-6-hydroxymethyldihydropteridine diphosphokinase: BE73_10305, BE73_20645.
9. From the product of step 7: 6-(Hydroxymethyl)-7,8-dihydropterin => Dihydropteroate. 6-(Hydroxymethyl)-7,8-dihydropterin + 4-Aminobenzoate <=> Dihydropteroate + H2O (R03066, EC 2.5.1.15). Catalysed by dihydropteroate synthase: BE73_13470.
10. From the product of step 8: 6-Hydroxymethyl-7,8-dihydropterin diphosphate => Dihydropteroate. 6-Hydroxymethyl-7,8-dihydropterin diphosphate + 4-Aminobenzoate <=> Diphosphate + Dihydropteroate (R03067, EC 2.5.1.15). Catalysed by dihydropteroate synthase: BE73_13470.
11. Dihydropteroate => Dihydrofolate. ATP + Dihydropteroate + L-Glutamate <=> ADP + Orthophosphate + Dihydrofolate (R02237, EC 6.3.2.12, 6.3.2.17). Catalysed by dihydrofolate synthase / folylpolyglutamate synthase: BE73_18940.
12. Dihydrofolate <=> Tetrahydrofolate. Tetrahydrofolate + NAD+ <=> Dihydrofolate + NADH + H+ (R00936, EC 1.5.1.3). Catalysed by dihydrofolate reductase: BE73_19835. Alternatively: Tetrahydrofolate + NADP+ <=> Dihydrofolate + NADPH + H+ (R00939, EC 1.5.1.3). Catalysed by dihydrofolate reductase: BE73_19835.

Pyrimidine ribonucleotide biosynthesis, UMP => UDP/UTP,CDP/CTP (module M00052, complete in this genome)
1. UMP <=> UDP. ATP + UMP <=> ADP + UDP (R00158, EC 2.7.4.22). Catalysed by uridylate kinase: BE73_07390.
2. UDP <=> UTP. ATP + UDP <=> ADP + UTP (R00156, EC 2.7.4.6). Catalysed by nucleoside-diphosphate kinase: BE73_11630.
3. UTP => CTP. ATP + UTP + Ammonia <=> ADP + Orthophosphate + CTP (R00571, EC 6.3.4.2). Catalysed by CTP synthase: pyrG (BE73_13555). Alternatively: ATP + UTP + L-Glutamine + H2O <=> ADP + Orthophosphate + CTP + L-Glutamate (R00573, EC 6.3.4.2). Catalysed by CTP synthase: pyrG.
4. CTP <=> CDP. ATP + CDP <=> ADP + CTP (R00570, EC 2.7.4.6). Catalysed by nucleoside-diphosphate kinase: BE73_11630.

Pantothenate biosynthesis, valine/L-aspartate => pantothenate (module M00119, complete in this genome)
1. L-Valine <=> 3-Methyl-2-oxobutanoic acid. L-Valine + 2-Oxoglutarate <=> 3-Methyl-2-oxobutanoic acid + L-Glutamate (R01214, EC 2.6.1.42). Catalysed by branched-chain amino acid aminotransferase: BE73_19505.
2. 3-Methyl-2-oxobutanoic acid => 2-Dehydropantoate. 5,10-Methylenetetrahydrofolate + 3-Methyl-2-oxobutanoic acid + H2O <=> Tetrahydrofolate + 2-Dehydropantoate (R01226, EC 2.1.2.11). Catalysed by 3-methyl-2-oxobutanoate hydroxymethyltransferase: panB (BE73_10310).
3. 2-Dehydropantoate => (R)-Pantoate. (R)-Pantoate + NADP+ <=> 2-Dehydropantoate + NADPH + H+ (R02472, EC 1.1.1.169). Catalysed by 2-dehydropantoate 2-reductase: BE73_03370.
4. New starting compound: L-Aspartate => beta-Alanine. L-Aspartate <=> beta-Alanine + CO2 (R00489, EC 4.1.1.11). Catalysed by aspartate 1-decarboxylase: BE73_10320.
5. (R)-Pantoate + beta-Alanine => Pantothenate. ATP + (R)-Pantoate + beta-Alanine <=> AMP + Diphosphate + Pantothenate (R02473, EC 6.3.2.1). Catalysed by pantoate--beta-alanine ligase: BE73_10315.

Coenzyme A biosynthesis, pantothenate => CoA (module M00120, complete in this genome)
1. Pantothenate => D-4'-Phosphopantothenate. ATP + Pantothenate <=> ADP + D-4'-Phosphopantothenate (R03018, EC 2.7.1.33). Catalysed by type III pantothenate kinase: BE73_01915.
2. D-4'-Phosphopantothenate => (R)-4'-Phosphopantothenoyl-L-cysteine. CTP + D-4'-Phosphopantothenate + L-Cysteine <=> CMP + Diphosphate + (R)-4'-Phosphopantothenoyl-L-cysteine (R04231, EC 6.3.2.5). Catalysed by phosphopantothenoylcysteine decarboxylase / phosphopantothenate---cysteine ligase: BE73_03030.
3. (R)-4'-Phosphopantothenoyl-L-cysteine => Pantetheine 4'-phosphate. (R)-4'-Phosphopantothenoyl-L-cysteine <=> Pantetheine 4'-phosphate + CO2 (R03269, EC 4.1.1.36). Catalysed by phosphopantothenoylcysteine decarboxylase / phosphopantothenate---cysteine ligase: BE73_03030.
4. Pantetheine 4'-phosphate => Dephospho-CoA. ATP + Pantetheine 4'-phosphate <=> Diphosphate + Dephospho-CoA (R03035, EC 2.7.7.3). Catalysed by pantetheine-phosphate adenylyltransferase: BE73_09075.
5. Dephospho-CoA => CoA. ATP + Dephospho-CoA <=> ADP + CoA (R00130, EC 2.7.1.24). Catalysed by dephospho-CoA kinase: BE73_04980.

Biotin biosynthesis, pimeloyl-ACP/CoA => biotin (module M00123, complete in this genome)
1. Pimeloyl-[acyl-carrier protein] => 8-Amino-7-oxononanoate. Pimeloyl-[acyl-carrier protein] + L-Alanine <=> 8-Amino-7-oxononanoate + Acyl-carrier protein + CO2 (R10124, EC 2.3.1.47). Catalysed by 8-amino-7-oxononanoate synthase: BE73_00960.
2. New starting compound: Pimeloyl-CoA => 8-Amino-7-oxononanoate. Pimeloyl-CoA + L-Alanine <=> 8-Amino-7-oxononanoate + CoA + CO2 (R03210, EC 2.3.1.47). Catalysed by 8-amino-7-oxononanoate synthase: BE73_00960.
3. 8-Amino-7-oxononanoate => 7,8-Diaminononanoate. S-Adenosyl-L-methionine + 8-Amino-7-oxononanoate <=> S-Adenosyl-4-methylthio-2-oxobutanoate + 7,8-Diaminononanoate (R03231, EC 2.6.1.62). Catalysed by adenosylmethionine---8-amino-7-oxononanoate aminotransferase: BE73_06550.
4. 7,8-Diaminononanoate => Dethiobiotin. ATP + 7,8-Diaminononanoate + CO2 <=> ADP + Orthophosphate + Dethiobiotin (R03182, EC 6.3.3.3). Catalysed by dethiobiotin synthetase: BE73_04290.
5. Dethiobiotin => Biotin. Dethiobiotin + Sulfur donor + 2 S-Adenosyl-L-methionine + 2 e- + 2 H+ <=> Biotin + 2 L-Methionine + 2 5'-Deoxyadenosine (R01078, EC 2.8.1.6). Catalysed by biotin synthase: BE73_00965.

Molybdenum cofactor biosynthesis, GTP => molybdenum cofactor (module M00880, complete in this genome)
1. GTP => (8S)-3',8-Cyclo-7,8-dihydroguanosine 5'-triphosphate. GTP + S-Adenosyl-L-methionine + Reduced acceptor <=> (8S)-3',8-Cyclo-7,8-dihydroguanosine 5'-triphosphate + 5'-Deoxyadenosine + L-Methionine + Acceptor (R09394, EC 4.1.99.22). Catalysed by GTP 3',8-cyclase: BE73_18685.
2. (8S)-3',8-Cyclo-7,8-dihydroguanosine 5'-triphosphate => Precursor Z. (8S)-3',8-Cyclo-7,8-dihydroguanosine 5'-triphosphate + H2O <=> Precursor Z + Diphosphate (R11372, EC 4.6.1.17). Catalysed by cyclic pyranopterin monophosphate synthase: BE73_18675.
3. Precursor Z => Molybdopterin. Precursor Z + 2 Thiocarboxy-[sulfur-carrier protein] <=> Molybdopterin + 2 Sulfur-carrier protein (R09395, EC 2.8.1.12). Catalysed by molybdopterin synthase catalytic subunit: BE73_18665.
4. Molybdopterin => Adenylated molybdopterin. ATP + Molybdopterin <=> Diphosphate + Adenylated molybdopterin (R09726, EC 2.7.7.75). Catalysed by molybdopterin adenylyltransferase: BE73_19430.
5. Adenylated molybdopterin => Molybdoenzyme molybdenum cofactor. Adenylated molybdopterin + Molybdate <=> Molybdoenzyme molybdenum cofactor + AMP + H2O (R09735, EC 2.10.1.1). Catalysed by molybdopterin molybdotransferase: BE73_11665, BE73_11715.

Adenine ribonucleotide biosynthesis, IMP => ADP,ATP (module M00049, complete in this genome)
1. IMP => N6-(1,2-Dicarboxyethyl)-AMP. GTP + IMP + L-Aspartate <=> GDP + Orthophosphate + N6-(1,2-Dicarboxyethyl)-AMP (R01135, EC 6.3.4.4). Catalysed by adenylosuccinate synthase: BE73_17340.
2. N6-(1,2-Dicarboxyethyl)-AMP => AMP. N6-(1,2-Dicarboxyethyl)-AMP <=> Fumarate + AMP (R01083, EC 4.3.2.2). Catalysed by adenylosuccinate lyase: BE73_08245.
3. AMP => ADP. ATP + AMP <=> 2 ADP (R00127, EC 2.7.4.3). Catalysed by adenylate kinase: BE73_17525.
4. ADP => ATP. ATP + NDP <=> ADP + Nucleoside triphosphate (R00331, EC 2.7.4.6). Catalysed by nucleoside-diphosphate kinase: BE73_11630.

Lipoic acid biosynthesis, plants and bacteria, octanoyl-ACP => dihydrolipoyl-E2/H (module M00881, complete in this genome)
1. Octanoyl-[acp] => [Lipoyl-carrier protein E2]-N6-octanoyl-L-lysine. Octanoyl-[acp] + Lipoyl-carrier protein E2 <=> [Lipoyl-carrier protein E2]-N6-octanoyl-L-lysine + Acyl-carrier protein (R12427, EC 2.3.1.181). Catalysed by lipoyl(octanoyl) transferase: BE73_20780.
2. [Lipoyl-carrier protein E2]-N6-octanoyl-L-lysine => Enzyme N6-(dihydrolipoyl)lysine. [Lipoyl-carrier protein E2]-N6-octanoyl-L-lysine + [Fe-S] cluster scaffold protein carrying a [4Fe-4S]2+ cluster + 2 S-Adenosyl-L-methionine + 2 Reduced [2Fe-2S] ferredoxin + 8 H+ <=> Enzyme N6-(dihydrolipoyl)lysine + [Fe-S] cluster scaffold protein + 2 Hydrogen sulfide + 4 Fe2+ + 2 L-Methionine + 2 5'-Deoxyadenosine + 2 Oxidized [2Fe-2S] ferredoxin (R12423, EC 2.8.1.8). Catalysed by lipoyl synthase: BE73_20775.
3. From the substrate of step 1: Octanoyl-[acp] => [Glycine cleavage system H]-N6-octanoyl-L-lysine. Octanoyl-[acp] + Glycine cleavage system H <=> [Glycine cleavage system H]-N6-octanoyl-L-lysine + Acyl-carrier protein (R12428, EC 2.3.1.181). Catalysed by lipoyl(octanoyl) transferase: BE73_20780.
4. [Glycine cleavage system H]-N6-octanoyl-L-lysine => Dihydrolipoylprotein. [Glycine cleavage system H]-N6-octanoyl-L-lysine + [Fe-S] cluster scaffold protein carrying a [4Fe-4S]2+ cluster + 2 S-Adenosyl-L-methionine + 2 Reduced [2Fe-2S] ferredoxin + 8 H+ <=> Dihydrolipoylprotein + [Fe-S] cluster scaffold protein + 2 Hydrogen sulfide + 4 Fe2+ + 2 L-Methionine + 2 5'-Deoxyadenosine + 2 Oxidized [2Fe-2S] ferredoxin (R12424, EC 2.8.1.8). Catalysed by lipoyl synthase: BE73_20775.

Glutathione biosynthesis, glutamate => glutathione (module M00118, complete in this genome)
1. L-Glutamate => gamma-L-Glutamyl-L-cysteine. ATP + L-Glutamate + L-Cysteine <=> ADP + Orthophosphate + gamma-L-Glutamyl-L-cysteine (R00894, EC 6.3.2.2). Catalysed by glutamate---cysteine ligase: BE73_20455, BE73_20465.
2. gamma-L-Glutamyl-L-cysteine => Glutathione. ATP + gamma-L-Glutamyl-L-cysteine + Glycine <=> ADP + Orthophosphate + Glutathione (R00497, EC 6.3.2.3). Catalysed by glutathione synthase: BE73_06360.

Pimeloyl-ACP biosynthesis, BioC-BioH pathway, malonyl-ACP => pimeloyl-ACP (module M00572, partly present)
1. Malonyl-[acyl-carrier protein] => Malonyl-[acp] methyl ester. S-Adenosyl-L-methionine + Malonyl-[acyl-carrier protein] <=> S-Adenosyl-L-homocysteine + Malonyl-[acp] methyl ester (R09543, EC 2.1.1.197). Catalysed by malonyl-CoA O-methyltransferase: BE73_00935, BE73_13650.
2. Malonyl-[acp] methyl ester => 3-Ketoglutaryl-[acp] methyl ester. Malonyl-[acp] methyl ester + Malonyl-[acyl-carrier protein] <=> 3-Ketoglutaryl-[acp] methyl ester + CO2 + Acyl-carrier protein (R10115, EC 2.3.1.179, 2.3.1.41). Catalysed by 3-oxoacyl-[acyl-carrier-protein] synthase I: BE73_04260, BE73_22200; 3-oxoacyl-[acyl-carrier-protein] synthase II: BE73_18565.
3. 3-Ketoglutaryl-[acp] methyl ester => 3-Hydroxyglutaryl-[acp] methyl ester. 3-Ketoglutaryl-[acp] methyl ester + NADPH + H+ <=> 3-Hydroxyglutaryl-[acp] methyl ester + NADP+ (R10116, EC 1.1.1.100). Catalysed by 3-oxoacyl-[acyl-carrier protein] reductase: BE73_00940, fabG (BE73_18575), fabG (BE73_22230).
4. 3-Hydroxyglutaryl-[acp] methyl ester => Enoylglutaryl-[acp] methyl ester. 3-Hydroxyglutaryl-[acp] methyl ester <=> Enoylglutaryl-[acp] methyl ester + H2O (R10117, EC 4.2.1.59). Catalysed by 3-hydroxyacyl-[acyl-carrier-protein] dehydratase: BE73_07345.
5. Enoylglutaryl-[acp] methyl ester => Glutaryl-[acp] methyl ester. Reaction R10118.
6. Glutaryl-[acp] methyl ester => 3-Ketopimeloyl-[acp] methyl ester. Glutaryl-[acp] methyl ester + Malonyl-[acyl-carrier protein] <=> 3-Ketopimeloyl-[acp] methyl ester + CO2 + Acyl-carrier protein (R10119, EC 2.3.1.179, 2.3.1.41). Catalysed by 3-oxoacyl-[acyl-carrier-protein] synthase I: BE73_04260, BE73_22200; 3-oxoacyl-[acyl-carrier-protein] synthase II: BE73_18565.
7. 3-Ketopimeloyl-[acp] methyl ester => 3-Hydroxypimeloyl-[acp] methyl ester. 3-Ketopimeloyl-[acp] methyl ester + NADPH + H+ <=> 3-Hydroxypimeloyl-[acp] methyl ester + NADP+ (R10120, EC 1.1.1.100). Catalysed by 3-oxoacyl-[acyl-carrier protein] reductase: BE73_00940, fabG.
